Homo sapiens (draeger-lab/SBTabEditor): Triacylglycerol synthesis
Organism: Homo sapiens
9 reactions and 21 genes.

1. Glycerol-3-Phosphate Acyltransferase (GPAM_hs_1)
   Rtotalcoa c + Glycerol 3-phosphate => Lysophosphatidic acid (homo sapiens) + CoA + 2 H+  (cytosol)
   Genes: GPAM or MBOAT2

2. 1-Acylglycerol-3-Phosphate O-Acyltransferase 1 (AGPAT1_1)
   Rtotal2coa c + Lysophosphatidic acid (homo sapiens) + 2 H+ => CoA + Phosphatidic acid (homo sapiens)  (cytosol)
   Genes: AGPAT1 or AGPAT3 or AGPAT4 or AGPAT2 or GPAT4 or AGPAT3 or AGPAT5 or MBOAT2

3. Phosphatidic acid phosphatase (PPAP)
   H2O + Phosphatidic acid (homo sapiens) => Diacylglycerol (homo sapiens) + Phosphate  (cytosol)
   Genes: PLPP3 or PLPP2 or PLPP1 or PLPP1
   MetaNetX MNXR103073

4. Diacylglycerol acyltransferase (DGAT)
   Rtotal3coa c + Diacylglycerol (homo sapiens) => CoA + Triacylglycerol (homo sapiens)  (cytosol)
   Genes: DGAT1 or DGAT2
   MetaNetX MNXR97261

5. Lipase (LPS)
   H2O + Triacylglycerol (homo sapiens) => R total 3 position + Diacylglycerol (homo sapiens) + H+  (cytosol)
   Genes: CEL or LPL or LIPC or PNPLA3
   MetaNetX MNXR101202

6. Lipase (LPS2)
   Diacylglycerol (homo sapiens) + H2O => Rtotal c + H+ + Monoacylglycerol 2 (homo sapiens)  (cytosol)
   Genes: LPL or CEL
   MetaNetX MNXR101203

7. Lipase (LPS3)
   H2O + Monoacylglycerol 2 (homo sapiens) => R total 2 position + Glycerol + H+  (cytosol)
   Genes: MGLL or MGLL
   MetaNetX MNXR101220

8. Monoacylglycerol acyltransferase (MOGAT)
   Rtotalcoa c + Monoacylglycerol 2 (homo sapiens) => CoA + Diacylglycerol (homo sapiens)  (cytosol)
   Genes: MOGAT1 or MOGAT2
   MetaNetX MNXR101699

9. Phospholipase (LPS4e)
   H2O + Phosphatidylglycerol (homo sapiens) => 1 acyl phosphoglycerol + R total 2 position + H+  (extracellular space)
   Genes: PLA2G3
   MetaNetX MNXR101227